Cofactor and Prosthetic Group Biosynthesis in Sulfurospirillum multivorans DSM 12446
Subsystem of KBase model GCF_000568815.1, a genome-scale metabolic model of Sulfurospirillum multivorans DSM 12446. It holds 5 reactions and 8 genes.
The model file names no subsystems; reactions are grouped by the subsystem or pathway that their identifiers have in BiGG, VMH, KEGG or MetaCyc, so a group may be only a fragment of its pathway.

- S-Adenosyl-L-methionine + S + Dethiobiotin -> L-Methionine + H+ + BIOT + 5'-Deoxyadenosine in the cytosol. Biotin synthase (EC 2.8.1.6), encoded by SMUL_RS15935.
- NADH + H+ + 2-C-methyl-D-erythritol2-4-cyclodiphosphate -> H2O + NAD + 1-Hydroxy-2-methyl-2-butenyl 4-diphosphate in the cytosol. 2C-methyl-D-erythritol 2,4 cyclodiphosphate dehydratase, encoded by SMUL_RS11135.
- ATP + L-Tyrosine + L-Cysteine + 1-deoxy-D-xylulose5-phosphate -> H2O + CO2 + PPi + AMP + L-Alanine + 2 H+ + 4-Methyl-5--2-phosphoethyl-thiazole + 4-Hydroxy-benzylalcohol in the cytosol. thiazole phosphate synthesis, encoded by SMUL_RS15400 and SMUL_RS14910 and SMUL_RS04165 and SMUL_RS14960 and SMUL_RS03295.
- S-Adenosyl-L-methionine + 2 H+ + Cobalt-precorrin 2 <-> S-Adenosyl-homocysteine + Cobalt-precorrin 3 in the cytosol. Cobalt-precorrin-2 C(20)-methyltransferase (EC 2.1.1.151), encoded by SMUL_RS07745.
- S-Adenosyl-L-methionine + 2-Demethylmenaquinone 8 -> S-Adenosyl-homocysteine + H+ + Menaquinone 8 in the cytosol. S-adenosylmethione:2-demethylmenaquinone methyltransferase, no gene assigned.